Path2Models BMID000000141100: One carbon pool by folate
Organism: Dickeya dadantii (strain Ech703)
27 reactions and 26 genes.
The model assigns no subsystems; reactions are grouped by the KEGG pathway of their KEGG reaction, so a group may be only a fragment of its pathway. Arrows are two-way because the pipeline did not curate directions.

- (6R)-5,10-methylenetetrahydrofolate + dUMP ⇌ dTMP + dihydrofolate(2-) in the intracellular. 5,10-Methylenetetrahydrofolate:dUMP C-methyltransferase (EC 2.1.1.45), encoded by Dd703_3014 or MetaCyc_GHJU_3075_MONOMER.
- H(+) + NADH(2-) + dihydrofolate(2-) ⇌ (6S)-5,6,7,8-tetrahydrofolate + NAD(+) in the intracellular. 5,6,7,8-tetrahydrofolate:NAD+ oxidoreductase (EC 1.5.1.3), encoded by Dd703_0599.
- H(+) + NADH(2-) + folate ⇌ dihydrofolate(2-) + NAD(+) in the intracellular. dihydrofolate:NAD+ oxidoreductase (EC 1.5.1.3), encoded by Dd703_0599.
- H(+) + dihydrofolate(2-) + NADPH ⇌ NADP(+) + (6S)-5,6,7,8-tetrahydrofolate in the intracellular. 5,6,7,8-tetrahydrofolate:NADP+ oxidoreductase (EC 1.5.1.3), encoded by Dd703_0599 or MetaCyc_GHJU_612_MONOMER.
- H(+) + NADPH + folate ⇌ dihydrofolate(2-) + NADP(+) in the intracellular. dihydrofolate:NADP+ oxidoreductase (EC 1.5.1.3), encoded by Dd703_0599.
- H(+) + (6R)-5,10-methylenetetrahydrofolate + NADPH ⇌ 5-methyltetrahydrofolate(2-) + NADP(+) in the intracellular. 5-methyltetrahydrofolate:NADP+ oxidoreductase (EC 1.5.1.20, 1.7.99.5), encoded by Dd703_3789.
- L-methionine zwitterion + (6S)-5,6,7,8-tetrahydrofolate ⇌ homocysteine zwitterion + 5-methyltetrahydrofolate(2-) in the intracellular. 5-Methyltetrahydrofolate:L-homocysteine S-methyltransferase (EC 2.1.1.13, 2.1.1.14), encoded by Dd703_0454 or Dd703_0185 or Dd703_1778 or Dd703_2912 or MetaCyc_GHJU_464_MONOMER.
- H(+) + NADH(2-) + (6R)-5,10-methylenetetrahydrofolate ⇌ 5-methyltetrahydrofolate(2-) + NAD(+) in the intracellular. 5-methyltetrahydrofolate:NAD+ oxidoreductase (EC 1.5.1.20), encoded by Dd703_3789 or MetaCyc_GHJU_3883_MONOMER.
- 2 H(+) + 2 reduced ferredoxin + (6R)-5,10-methylenetetrahydrofolate ⇌ 2 oxidized ferredoxin + 5-methyltetrahydrofolate(2-) in the intracellular. 5-methyltetrahydrofolate:ferredoxin oxidoreductase (EC 1.5.7.1), encoded by Dd703_3789.
- H(+) + 5-methyltetrahydrofolate(2-) + dimethyl sulfide ⇌ trimethylsulfonium + (6S)-5,6,7,8-tetrahydrofolate in the intracellular. Trimethylsulfonium:tetrahydrofolate N-methyltransferase (EC 2.1.1.19), no gene assigned.
- H(+) + N(2)-formyl-N(1)-(5-phospho-D-ribosyl)glycinamide(2-) + (6S)-5,6,7,8-tetrahydrofolate ⇌ 10-formyltetrahydrofolate(2-) + N(1)-(5-phospho-D-ribosyl)glycinamide(1-) in the intracellular. 10-Formyltetrahydrofolate:5'-phosphoribosylglycinamide formyltransferase (EC 2.1.2.2), encoded by Dd703_1063 or Dd703_2130 or Dd703_3707 or MetaCyc_GHJU_1087_MONOMER.
- 10-formyltetrahydrofolate(2-) + 5-amino-1-(5-phospho-D-ribosyl)imidazole-4-carboxamide(2-) ⇌ 5-formamido-1-(5-phospho-D-ribosyl)imidazole-4-carboxamide(2-) + (6S)-5,6,7,8-tetrahydrofolate in the intracellular. 10-Formyltetrahydrofolate:5'-phosphoribosyl-5-amino-4-imidazolecarboxamide formyltransferase (EC 2.1.2.3), encoded by Dd703_3707 or Dd703_1063 or Dd703_2130 or MetaCyc_GHJU_3786_MONOMER.
- (6R)-5,10-methylenetetrahydrofolate + H2O + glycine ⇌ L-serine + (6S)-5,6,7,8-tetrahydrofolate in the intracellular. 5,10-Methylenetetrahydrofolate:glycine hydroxymethyltransferase (EC 2.1.2.1), encoded by Dd703_2762 or Dd703_3311 or MetaCyc_GHJU_2809_MONOMER.
- NH4(+) + dihydrolipoylprotein + (6R)-5,10-methylenetetrahydrofolate ⇌ (6S)-5,6,7,8-tetrahydrofolate + S(8)-aminomethyldihydrolipoylprotein in the intracellular. S-aminomethyldihydrolipoylprotein:(6S)-tetrahydrofolate aminomethyltransferase (ammonia-forming) (EC 2.1.2.10), encoded by Dd703_3311 or Dd703_2762.
- H2O + 10-formyltetrahydrofolate(2-) ⇌ H(+) + formate + (6S)-5,6,7,8-tetrahydrofolate in the intracellular. 10-Formyltetrahydrofolate amidohydrolase (EC 3.5.1.10), encoded by Dd703_1962 or MetaCyc_GHJU_2002_MONOMER.
- ATP + formate + (6S)-5,6,7,8-tetrahydrofolate ⇌ 10-formyltetrahydrofolate(2-) + ADP + phosphate in the intracellular. Formate:tetrahydrofolate ligase (ADP-forming) (EC 3.5.4.9, 6.3.4.3), encoded by Dd703_1063 or Dd703_2130 or Dd703_3707 or MetaCyc_GHJU_2704_MONOMER.
- H2O + (6R)-5,10-methenyltetrahydrofolate ⇌ H(+) + 10-formyltetrahydrofolate(2-) in the intracellular. 5,10-Methenyltetrahydrofolate 5-hydrolase (decyclizing) (EC 3.5.4.9, 6.3.4.3), encoded by Dd703_2658 or MetaCyc_GHJU_2704_MONOMER.
- (6S)-5,6,7,8-tetrahydrofolate + N-formylmethionyl-tRNA(fMet) ⇌ 10-formyltetrahydrofolate(2-) + Met-tRNA(Met) in the intracellular. 10-Formyltetrahydrofolate:L-methionyl-tRNA N-formyltransferase (EC 2.1.2.9), encoded by Dd703_0438.
- H2O + N(1)-(5-phospho-D-ribosyl)glycinamide(1-) + (6R)-5,10-methenyltetrahydrofolate ⇌ 2 H(+) + N(2)-formyl-N(1)-(5-phospho-D-ribosyl)glycinamide(2-) + (6S)-5,6,7,8-tetrahydrofolate in the intracellular. R04326 (EC 2.1.2.2), encoded by Dd703_1063 or Dd703_2130.
- 2 H(+) + 2 NADH(2-) + folate ⇌ (6S)-5,6,7,8-tetrahydrofolate + 2 NAD(+) in the intracellular. 5,6,7,8-tetrahydrofolate:NAD+ oxidoreductase (EC 1.5.1.3), encoded by Dd703_0599.
- (6R)-5,10-methylenetetrahydrofolate + NAD(+) ⇌ NADH(2-) + (6R)-5,10-methenyltetrahydrofolate in the intracellular. 5,10-methylenetetrahydrofolate:NAD+ oxidoreductase (EC 1.5.1.15, 1.5.1.5), encoded by Dd703_2658 or MetaCyc_GHJU_2704_MONOMER.
- (6R)-5,10-methylenetetrahydrofolate + NADP(+) ⇌ (6R)-5,10-methenyltetrahydrofolate + NADPH in the intracellular. 5,10-methylenetetrahydrofolate:NADP+ oxidoreductase (EC 1.5.1.5), encoded by Dd703_2658 or MetaCyc_GHJU_2704_MONOMER.
- H(+) + ATP + 5-Formyltetrahydrofolate ⇌ H(+) + (6R)-5,10-methenyltetrahydrofolate + ADP + phosphate in the intracellular. 5-Formyltetrahydrofolate cyclo-ligase (ADP-forming) (EC 6.3.3.2), encoded by Dd703_3472.
- H2O + (6R)-5,10-methenyltetrahydrofolate ⇌ H(+) + 5-Formyltetrahydrofolate in the intracellular. S-Aminomethyldihydrolipoylprotein:(6S)-tetrahydrofolate aminomethyltransferase (ammonia-forming) (EC 2.1.2.10), encoded by Dd703_3311.
- 2 H(+) + 2 NADPH + folate ⇌ 2 NADP(+) + (6S)-5,6,7,8-tetrahydrofolate in the intracellular. 5,6,7,8-tetrahydrofolate:NADP+ oxidoreductase (EC 1.5.1.3), encoded by Dd703_0599.
- L-glutamate + 5-formimidoyltetrahydrofolate(2-) ⇌ N-formimidoyl-L-glutamate(1-) + (6S)-5,6,7,8-tetrahydrofolate in the intracellular. 5-Formiminotetrahydrofolate:L-glutamate N-formiminotransferase (EC 2.1.2.5, 4.3.1.4), encoded by Dd703_2656.
- D-alanine zwitterion + (6R)-5,10-methylenetetrahydrofolate + H2O ⇌ 2-methylserine zwitterion + (6S)-5,6,7,8-tetrahydrofolate in the intracellular. 5,10-Methylenetetrahydrofolate:D-alanine 2-hydroxymethyltransferase (EC 2.1.2.7), encoded by Dd703_2762 or Dd703_3311.

Genes: Dd703_1063, Dd703_2130, Dd703_3707, MetaCyc_GHJU_1087_MONOMER, MetaCyc_GHJU_3786_MONOMER, Dd703_3014, MetaCyc_GHJU_3075_MONOMER, Dd703_2762, Dd703_3311, MetaCyc_GHJU_2809_MONOMER, Dd703_0454, Dd703_0185, Dd703_1778, Dd703_2912, MetaCyc_GHJU_464_MONOMER, Dd703_1962, MetaCyc_GHJU_2002_MONOMER, Dd703_0599, MetaCyc_GHJU_612_MONOMER, Dd703_3789, MetaCyc_GHJU_3883_MONOMER, Dd703_2658, MetaCyc_GHJU_2704_MONOMER, Dd703_3472, Dd703_0438, Dd703_2656